One subsystem of model_with_databases_subs (diCenzo-Lab/011_2023_Soybean_FBA), a genome-scale metabolic model of an organism or community that the file does not name: 4 reactions and 16 genes.

1. Leave R N-ACETYLTRANSFER-RXN p
   Leave_ACETYL-COA + Leave_GLT => Leave_ACETYL-GLU + Leave_CO-A + Leave_PROTON  (compartment p)
   Genes: Leave_GN7V-51446 or Leave_GN7V-61709 or Leave_GN7V-55757 or Leave_GN7V-60143 or Leave_GN7V-53967 or Leave_GN7V-41618 or Leave_GN7V-55969 or Leave_GN7V-66797

2. Leave R N-ACETYLGLUTPREDUCT-RXN p
   Leave_N-ACETYL-GLUTAMYL-P + Leave_NADPH + Leave_PROTON => Leave_CPD-469 + Leave_NADP + Leave_Pi  (compartment p)
   Genes: Leave_GN7V-64592 or Leave_GN7V-65611 or Leave_GN7V-51427 or Leave_GN7V-51493

3. Leave R ACETYLORNTRANSAM-RXN p
   Leave_CPD-469 + Leave_GLT => Leave_2-KETOGLUTARATE + Leave_N-ALPHA-ACETYLORNITHINE  (compartment p)
   Genes: Leave_GN7V-47035 or Leave_GN7V-53419

4. Leave R ACETYLGLUTKIN-RXN p
   Leave_ACETYL-GLU + Leave_ATP => Leave_ADP + Leave_N-ACETYL-GLUTAMYL-P  (compartment p)
   Genes: Leave_GN7V-44718 or Leave_GN7V-50905

Subsystem: Arginine biosynthesis rn01100 Metabolic pathways rn01110 Biosynthesis of secondary metabolites rn01210 2-Oxocarboxylic acid metabolism rn01230 Biosynthesis of amino acids MODULE M00028 Ornithine biosynthesis, glutamate => ornithine M00845 Arginine biosynthesis, glutamate => acetylcitrulline => arginine